One subsystem of Stanieria-Cyanosphaera (paromita98/RECONSTRUCTION-OF-GENOME-SCALE-METABOLIC-MODEL), a genome-scale metabolic model of Stanieria cyanosphaera: 5 reactions and 1 gene.

reaction | equation | compartment | EC | gene rule | PMID
glycine:oxygen oxidoreductase (deaminating) | H2O + O2 + Glycine => H2O2 + Glyoxalate + NH3 | cytosol | 1.4.3.3, 1.4.3.19 | NC_019748_1_1844427_1842499 | -
D-alanine:oxygen oxidoreductase (deaminating) | H2O + O2 + D-Alanine => Pyruvate + H2O2 + NH3 | cytosol | 1.4.3.3, 1.4.3.19 | NC_019748_1_1844427_1842499 | -
sarcosine:oxygen oxidoreductase (deaminating) | H2O + O2 + Sarcosine => H2O2 + Glyoxalate + Methanamine | cytosol | 1.4.3.3, 1.4.3.19 | NC_019748_1_1844427_1842499 | -
N-ethylglycine:oxygen oxidoreductase (deaminating) | H2O + O2 + N-Ethylglycine => H2O2 + Glyoxalate + Ethylamine | cytosol | 1.4.3.3, 1.4.3.19 | NC_019748_1_1844427_1842499 | -
glycine oxidase | O2 + Glycine => H+ + H2O2 + Iminoglycine | cytosol | 1.4.3.3, 1.4.3.19 | NC_019748_1_1844427_1842499 | -

Subsystem: glyphosate degradation II